One subsystem of BPE_RA3 (Devlin-Moyer/macaw), a genome-scale metabolic model of an organism or community that the file does not name: 32 reactions and 39 genes.

1. L-arginine carboxy-lyase (agmatine-forming), EC 4.1.1.19
   L-Arginine <-> CO2 + Agmatine  (system)
   Genes: BP0190

2. Agmatine amidinohydrolase, EC 3.5.3.11
   H2O + Agmatine <-> Urea + Putrescine  (system)
   Genes: BP1531

3. putrescine:2-oxoglutarate aminotransferase, EC 2.6.1.29, 2.6.1.82
   2-Oxoglutarate + Putrescine <-> L-Glutamate + 4-Aminobutyraldehyde  (system)
   Genes: BP2218

4. ATP:L-glutamate 5-phosphotransferase, EC 2.7.2.11
   ATP + L-Glutamate <-> ADP + L-Glutamyl 5-phosphate  (system)
   Genes: BP0746

5. L-glutamate-5-semialdehyde:NADP+ 5-oxidoreductase (phosphorylating), EC 1.2.1.41
   NADP+ + Orthophosphate + L-Glutamate 5-semialdehyde <-> NADPH + H+ + L-Glutamyl 5-phosphate  (system)
   Genes: BP2041

6. L-glutamate gamma-semialdehyde:NAD+ oxidoreductase, EC 1.2.1.88
   H2O + NAD+ + L-Glutamate 5-semialdehyde <-> NADH + L-Glutamate + H+  (system)
   Genes: BP2749 or BP0429

7. L-Ornithine:2-oxo-acid aminotransferase, EC 2.6.1.13
   2-Oxoglutarate + L-Ornithine <-> L-Glutamate + L-Glutamate 5-semialdehyde  (system)
   Genes: BP0539

8. L-erythro-4-hydroxyglutamate:2-oxoglutarate aminotransferase, EC 2.6.1.1, 2.6.1.23
   2-Oxoglutarate + L-erythro-4-Hydroxyglutamate <-> L-Glutamate + (4R)-4-Hydroxy-2-oxoglutarate  (system)
   Genes: BP1185 or BP1062 or BP1795 or BP2858

9. D-aspartate:2-oxoglutarate aminotransferase, EC 2.6.1.21
   D-Aspartate + (4R)-4-Hydroxy-2-oxoglutarate <-> Oxaloacetate + L-erythro-4-Hydroxyglutamate  (system)
   Genes: BP0103 or BP0769

10. L-1-pyrroline-3-hydroxy-5-carboxylate:NAD+ oxidoreductase, EC 1.2.1.88
   2 H2O + NAD+ + L-1-Pyrroline-3-hydroxy-5-carboxylate <-> NADH + H+ + L-erythro-4-Hydroxyglutamate  (system)
   Genes: BP2749 or BP0429

11. L-1-pyrroline-3-hydroxy-5-carboxylate:NADP+ oxidoreductase, EC 1.2.1.88
   2 H2O + NADP+ + L-1-Pyrroline-3-hydroxy-5-carboxylate <-> NADPH + H+ + L-erythro-4-Hydroxyglutamate  (system)
   Genes: BP2749 or BP0429

12. 4-Aminobutyraldehyde:NAD+ oxidoreductase, EC 1.2.1.3
   H2O + NADP+ + 4-Aminobutyraldehyde <-> NADPH + H+ + 4-Aminobutanoate  (system)
   Genes: BP2157 or BP0465 or BP0919

13. 4-aminobutanal:NAD+ 1-oxidoreductase;, EC 1.2.1.3, 1.2.1.19, 1.2.1.-
   H2O + NAD+ + 4-Aminobutyraldehyde <-> NADH + H+ + 4-Aminobutanoate  (system)
   Genes: BP2157 or BP0465 or BP0919

14. putrescine:pyruvate aminotransferase, EC 2.6.1.-
   Pyruvate + Putrescine <-> L-Alanine + 4-Aminobutyraldehyde  (system)
   Genes: BP2218 or BP2305

15. L-ornithine ammonia-lyase (cyclizing; L-proline-forming), EC 4.3.1.12
   L-Ornithine <-> Ammonia + L-Proline  (system)
   Genes: BP1505 or BP0354

16. L-Proline:NAD+ 5-oxidoreductase, EC 1.5.1.2
   NAD+ + L-Proline <-> NADH + H+ + (S)-1-Pyrroline-5-carboxylate  (system)
   Genes: BP1280

17. L-Proline:NADP+ 5-oxidoreductase, EC 1.5.1.2
   NADP+ + L-Proline <-> NADPH + H+ + (S)-1-Pyrroline-5-carboxylate  (system)
   Genes: BP1280

18. L-proline:quinone oxidoreductase, EC 1.5.5.2
   L-Proline + Quinone <-> (S)-1-Pyrroline-5-carboxylate + Hydroquinone (C15603)  (system)
   Genes: BP2749

19. L-proline:NAD+ 2-oxidoreductase, EC 1.5.1.1, 1.5.1.49
   NADH + H+ + 1-Pyrroline-2-carboxylate -> NAD+ + L-Proline  (system)
   Genes: BP1505

20. L-proline:NADP+ 2-oxidoreductase, EC 1.5.1.1, 1.5.1.21, 1.5.1.49
   NADPH + H+ + 1-Pyrroline-2-carboxylate -> NADP+ + L-Proline  (system)
   Genes: BP1505

21. 4-Guanidinobutanamide amidohydrolase, EC 3.5.1.4
   H2O + 4-Guanidinobutanamide -> Ammonia + 4-Guanidinobutanoate  (system)
   Genes: BP0487 or BP1827 or BP0130 or BP2039 or BP3713 or BP0722 or BP2875

22. N-Methylimidazolidine-2,4-dione amidohydrolase (ATP-hydrolysing), EC 3.5.2.14
   2 H2O + ATP + N-Methylhydantoin <-> ADP + Orthophosphate + N-Carbamoylsarcosine  (system)
   Genes: BP0753 or BP0822 or BP0821 or BP0754

23. trans-4-Hydroxy-L-proline:NAD+ 5-oxidoreductase, EC 1.5.1.2
   NAD+ + Hydroxyproline <-> NADH + H+ + L-1-Pyrroline-3-hydroxy-5-carboxylate  (system)
   Genes: BP1280

24. trans-4-Hydroxy-L-proline:NADP+ 5-oxidoreductase, EC 1.5.1.2
   NADP+ + Hydroxyproline <-> NADPH + H+ + L-1-Pyrroline-3-hydroxy-5-carboxylate  (system)
   Genes: BP1280

25. N-Acetylputrescine:oxygen oxidoreductase(deaminating)(flavin-containing), EC 1.4.3.4
   H2O + Oxygen + N-Acetylputrescine <-> Ammonia + Hydrogen peroxide + N4-Acetylaminobutanal  (system)
   Genes: BP2602

26. N4-Acetylaminobutanal:NAD+ oxidoreductase, EC 1.2.1.3
   H2O + NAD+ + N4-Acetylaminobutanal <-> NADH + H+ + 4-Acetamidobutanoate  (system)
   Genes: BP2157 or BP0465 or BP0919

27. L-erythro-4-Hydroxyglutamate:NAD+ oxidoreductase, EC 1.2.1.88
   H2O + NAD+ + L-4-Hydroxyglutamate semialdehyde -> NADH + H+ + L-erythro-4-Hydroxyglutamate  (system)
   Genes: BP2749 or BP0429

28. rxn05124, EC 1.4.3.-
   H2O + Oxygen + gamma-L-Glutamylputrescine <-> Ammonia + Hydrogen peroxide + gamma-Glutamyl-gamma-aminobutyraldehyde  (system)
   Genes: BP0820 or BP0543 or BP3109 or BP3677

29. rxn05126, EC 1.2.1.-
   H2O + NAD+ + gamma-Glutamyl-gamma-aminobutyraldehyde <-> NADH + H+ + 4-(L-gamma-Glutamylamino)butanoate  (system)
   Genes: BP2303 or BP2157 or BP0465 or BP0919

30. gamma-glutamyl-gamma aminobutyric acid dehydrogenase, EC 1.2.1.-
   H2O + NADP+ + gamma-Glutamyl-gamma-aminobutyraldehyde <-> NADPH + H+ + 4-(L-gamma-Glutamylamino)butanoate  (system)
   Genes: BP2303 or BP2157 or BP0465 or BP0919

31. carboxyspermidine carboxy-lyase (spermidine-forming), EC 4.1.1.96
   Carboxyspermidine <-> CO2 + Spermidine  (system)
   Genes: BP0731

32. carboxynorspermidine carboxy-lyase (norspermidine-forming), EC 4.1.1.96
   Carboxynorspermidine -> CO2 + Norspermidine  (system)
   Genes: BP0731

Subsystem: Arginine and proline metabolism